Thiamine metabolism in Escherichia coli 2860650
Subsystem of AGORA2 Escherichia coli 2860650, a genome-scale metabolic model of Escherichia coli 2860650, version 2.01. It holds 15 reactions and 22 genes.

reaction | equation | compartment | EC | gene rule | PMID
AHMMPS: 4-amino-5-hydroxymethyl-2-methylpyrimidine synthetase | 5-amino-1-(5-phospho-D-ribosyl)imidazole + H2O -> 4-Amino-5-hydroxymethyl-2-methylpyrimidine + glycolaldehyde + 0.5 O2 + phosphate | cytosol | - | EC2860650_RS24010 | -
HMPK1: hydroxymethylpyrimidine kinase (ATP) | 4-Amino-5-hydroxymethyl-2-methylpyrimidine + ATP -> 4-Amino-2-methyl-5-phosphomethylpyrimidine + ADP + H+ | cytosol | 2.7.1.49 | EC2860650_RS13485 | -
PMPK: phosphomethylpyrimidine kinase | 4-Amino-2-methyl-5-phosphomethylpyrimidine + ATP -> 2-Methyl-4-amino-5-hydroxymethylpyrimidine diphosphate + ADP | cytosol | 2.7.4.7 | 1116022.3.2650_18.peg | -
TMPPP: thiamine-phosphate diphosphorylase | 2-Methyl-4-amino-5-hydroxymethylpyrimidine diphosphate + 4-Methyl-5-(2-phosphoethyl)-thiazole + H+ -> Diphosphate + Thiamin monophosphate | cytosol | 2.5.1.3 | EC2860650_RS24005 | -
THMP: Thiamin Phosphatase | H2O + Thiamin monophosphate -> phosphate + Thiamin | cytosol | 3.1.3.1, 3.1.3.100, 3.1.3.2 | - | -
TMK: thiamine kinase | ATP + Thiamin -> ADP + H+ + Thiamin monophosphate | cytosol | 2.7.1.89 | EC2860650_RS07945 or WP_001116551.1 | -
TMPK: thiamine-phosphate kinase | ATP + Thiamin monophosphate -> ADP + Thiamine diphosphate | cytosol | 2.7.4.16 | WP_000742107.1 or EC2860650_RS03895 | -
TMPPP_1: Thiamine-phosphate diphosphorylase | 2-Methyl-4-amino-5-hydroxymethylpyrimidine diphosphate + 4-Methyl-5-[2-(phosphonooxy)ethyl]-1,3-thiazole-2-carboxylate + 2 H+ <-> CO2 + Diphosphate + Thiamin monophosphate | cytosol | - | 1116022.3.4711_5.peg | -
TMN: thiaminase | H2O + Thiamin -> 4-Amino-5-hydroxymethyl-2-methylpyrimidine + 4-Methyl-5-(2-hydroxyethyl)-thiazole + H+ | cytosol | 3.5.99.2 | WP_001237073.1 or EC2860650_RS05145 or WP_000766878.1 | -
HETZK: hydroxyethylthiazole kinase | 4-Methyl-5-(2-hydroxyethyl)-thiazole + ATP -> 4-Methyl-5-(2-phosphoethyl)-thiazole + ADP + H+ | cytosol | 2.7.1.50 | EC2860650_RS13490 or WP_001195602.1 | -
AMPMS2: 4-amino-2-methyl-5-phosphomethylpyrimidine synthetase | 5-amino-1-(5-phospho-D-ribosyl)imidazole + H2O + NAD+ -> 4-Amino-2-methyl-5-phosphomethylpyrimidine + 2 Formate + 3 H+ + NADH | cytosol | - | - | -
AMPMS3: 4-amino-2-methyl-5-phosphomethylpyrimidine synthetase | 5-amino-1-(5-phospho-D-ribosyl)imidazole + S-Adenosyl-L-methionine -> 4-Amino-2-methyl-5-phosphomethylpyrimidine + carbon monoxide + 5-Deoxyadenosine + Formate + 2 H+ + L-methionine | cytosol | - | 1116022.3.4712_16.peg | -
THII: tRNA uracil 4-sulfurtransferase | Adenylyl-[ThiS protein] + S-sulfanylcysteine-[IscS protein] + NADPH <-> AMP + HS-[IscS protein] + NADP+ + Thiocarboxy-[ThiS protein] | cytosol | - | 1116022.3.779_21.peg | -
DXYTST: Thiazole synthase | 1-deoxy-D-xylulose 5-phosphate + Iminoglycine + Thiocarboxy-[ThiS protein] <-> 2-[(2R,5Z)-2-Carboxy-4-methylthiazol-5(2H)-ylidene]ethyl phosphate + 2 H2O + H+ + [ThiS protein] | cytosol | - | 1116022.3.4708.peg | -
THZPSN: thiazole phosphate synthesis | ATP + L-cysteine + 1-deoxy-D-xylulose 5-phosphate + L-tyrosine -> 4-Hydroxy-benzyl alcohol + 4-Methyl-5-(2-phosphoethyl)-thiazole + L-alanine + AMP + CO2 + H2O + H+ + Diphosphate | cytosol | - | WP_000144602.1 and unknown gene and EC2860650_RS24000 and EC2860650_RS23990 and unknown gene and (WP_001166230.1 or EC2860650_RS23995) | -